D-erythronate degradation II in Klebsiella pneumoniae subsp. pneumoniae HS11286
Subsystem of Klebsiella_pneumoniae_subsp._pneumoniae_HS11286_Metacyc (JunGeng/Microbiota-D3), a genome-scale metabolic model of Klebsiella pneumoniae subsp. pneumoniae HS11286. It holds 3 reactions and 3 genes.

- 2-dehydro-D-erythronate <=> 3-dehydro-D-erythronate in the system. 2-dehydro-L-threonate isomerase (EC 5.3.1.35), encoded by KPHS_25170.
- ATP + 3-dehydro-D-erythronate => ADP + 3-dehydro-4-phospho-D-erythronate + H+ in the system. 3-dehydro-L-threonate 4-kinase (EC 2.7.1.217), encoded by KPHS_25190.
- 3-dehydro-4-phospho-D-erythronate + H+ => CO2 + glycerone phosphate in the system. 3-dehydro-4-phospho-D-erythronate decarboxylase (EC 4.1.1.104), encoded by KPHS_25180.

Genes: KPHS_25190, KPHS_25170, KPHS_25180